A KEGG organism pathway
Organism: Winogradskyella sp. J14-2 (Prokaryotes > Bacteria > Bacteroidota > Winogradskyella)
Derived from the reference map by orthology, which does not show that the pathway is active here.

[Genes]
BWZ20_02200: endonuclease III [K10773; EC 3.2.2.-, 4.2.99.18]
BWZ20_01515: uracil-DNA glycosylase [K03648; EC 3.2.2.27]
BWZ20_10340: A/G-specific adenine glycosylase [K03575; EC 3.2.2.31]
BWZ20_07455: DNA-3-methyladenine glycosylase [K01246; EC 3.2.2.20]
BWZ20_07625: exodeoxyribonuclease III [K01142; EC 3.1.11.2]
BWZ20_10405: DNA polymerase I [K02335; EC 2.7.7.7]
BWZ20_08755: single-stranded-DNA-specific exonuclease RecJ [K07462; EC 3.1.-.-]
BWZ20_03670: DNA ligase (NAD(+)) LigA [K01972; EC 6.5.1.2]

This pathway is Base excision repair - Winogradskyella sp. J14-2.
KEGG pathway wij03410
Class: Genetic Information Processing > Replication and repair
